AGORA2 Enterococcus faecium UAA1484: ROS detoxification
Organism: Enterococcus faecium UAA1484
3 reactions and 3 genes.

1. Superoxide Dismutase (SPODM), EC 1.15.1.1
   2 H+ + 2 superoxide -> Hydrogen peroxide + O2  (cytosol)
   Genes: UA7_RS03380

2. hydrogen peroxide reductase (thioredoxin) (THIORDXi), EC 1.11.1.7
   Hydrogen peroxide + Reduced thioredoxin -> 2 H2O + Oxidized thioredoxin  (cytosol)
   Genes: UA7_RS10165

3. Hydrogen-Peroxide:Hydrogen-Peroxide Oxidoreductase Ec:1.11.1.6 (r0010)
   2 Hydrogen peroxide -> 2 H2O + O2  (cytosol)
   Genes: UA7_RS13660

Genes: UA7_RS03380, UA7_RS10165, UA7_RS13660